AGORA2 Fusobacterium nucleatum subsp animalis D11: Fatty acid synthesis
Organism: Fusobacterium nucleatum subsp animalis D11
107 reactions and 10 genes.

1. 10-methyl-undecanoyl-ACPmalonyl-[acyl-carrier-protein] C-acyltransferase (decarboxylating), EC 2.3.1.41
   10-methyl-undecanoyl-ACP + H+ + Malonyl-[acyl-carrier protein] -> 12-methyl-3-oxo-tridecanoyl-ACP + acyl carrier protein + CO2  (cytosol)
   Genes: 556264.3.peg.602 and 556264.3.peg.605
   MetaNetX MNXR47572

2. 12-methyl-3-oxo-tridecanoyl-ACPNADP+ oxidoreductase, EC 1.1.1.100
   12-methyl-3-oxo-tridecanoyl-ACP + H+ + NADPH <-> 12-methyl-3-hydroxy-tridecanoyl-ACP + NADP+  (cytosol)
   Genes: 556264.3.peg.320 or 556264.3.peg.688 or 556264.3.peg.914
   MetaNetX MNXR27700

3. 12-methyl-3-hydroxy-tridecanoyl-ACP hydro-lyase, EC 4.2.1.59
   12-methyl-3-hydroxy-tridecanoyl-ACP -> 12-methyl-trans-tridec-2-enoyl-ACP + H2O  (cytosol)
   Genes: 556264.3.peg.2003
   MetaNetX MNXR27701

4. acyl-[acyl-carrier-protein] synthetase  (n-C12:0), EC 6.2.1.20
   acyl carrier protein + ATP + laurate -> AMP + Dodecanoyl-ACP (n-C12:0ACP) + Diphosphate  (cytosol)
   MetaNetX MNXR54932

5. 3-oxoacyl-[acyl-carrier-protein] synthase (n-C14:0), EC 2.3.1.41
   Dodecanoyl-ACP (n-C12:0ACP) + H+ + Malonyl-[acyl-carrier protein] -> 3-Oxotetradecanoyl-[acyl-carrier protein] + acyl carrier protein + CO2  (cytosol)
   Genes: 556264.3.peg.602 and 556264.3.peg.605
   MetaNetX MNXR81382

6. 3-oxoacyl-[acyl-carrier-protein] reductase (n-C14:0), EC 1.1.1.100
   3-Oxotetradecanoyl-[acyl-carrier protein] + H+ + NADPH <-> (R)-3-Hydroxytetradecanoyl-[acyl-carrier protein] + NADP+  (cytosol)
   Genes: 556264.3.peg.320 or 556264.3.peg.688 or 556264.3.peg.914
   MetaNetX MNXR68185

7. 3-hydroxyacyl-[acyl-carrier-protein] dehydratase (n-C14:0), EC 4.2.1.59
   (R)-3-Hydroxytetradecanoyl-[acyl-carrier protein] -> H2O + trans-Tetradec-2-enoyl-[acyl-carrier protein]  (cytosol)
   Genes: 556264.3.peg.2003
   MetaNetX MNXR68170

8. enoyl-[acyl-carrier-protein] reductase (NADH) (n-C14:0), EC 1.3.1.9
   H+ + NADH + trans-Tetradec-2-enoyl-[acyl-carrier protein] -> Myristoyl-ACP (n-C14:0ACP) + NAD+  (cytosol)
   MetaNetX MNXR68773

9. 3-oxoacyl-[acyl-carrier-protein] synthase (n-C16:0), EC 2.3.1.41
   H+ + Malonyl-[acyl-carrier protein] + Myristoyl-ACP (n-C14:0ACP) -> 3-Oxohexadecanoyl-[acyl-carrier protein] + acyl carrier protein + CO2  (cytosol)
   Genes: 556264.3.peg.602 and 556264.3.peg.605
   MetaNetX MNXR81383

10. 3-oxoacyl-[acyl-carrier-protein] reductase (n-C16:0), EC 1.1.1.100
   3-Oxohexadecanoyl-[acyl-carrier protein] + H+ + NADPH <-> R-3-hydroxypalmitoyl-[acyl-carrier protein] + NADP+  (cytosol)
   Genes: 556264.3.peg.320 or 556264.3.peg.688 or 556264.3.peg.914
   MetaNetX MNXR68186

11. 3-hydroxyacyl-[acyl-carrier-protein] dehydratase (n-C16:0), EC 4.2.1.59
   R-3-hydroxypalmitoyl-[acyl-carrier protein] -> H2O + trans-Hexadec-2-enoyl-[acyl-carrier protein]  (cytosol)
   Genes: 556264.3.peg.2003
   MetaNetX MNXR68172

12. 10-methyl-dodecanoyl-ACPmalonyl-[acyl-carrier-protein] C-acyltransferase (decarboxylating), EC 2.3.1.41
   10-methyl-dodecanoyl-ACP + H+ + Malonyl-[acyl-carrier protein] -> 12-methyl-3-oxo-tetra-decanoyl-ACP + acyl carrier protein + CO2  (cytosol)
   Genes: 556264.3.peg.602 and 556264.3.peg.605
   MetaNetX MNXR47558

13. 12-methyl-3-oxo-tetra-decanoyl-ACPNADP+ oxidoreductase, EC 1.1.1.100
   12-methyl-3-oxo-tetra-decanoyl-ACP + H+ + NADPH <-> 12-methyl-3-hydroxy-tetra-decanoyl-ACP + NADP+  (cytosol)
   Genes: 556264.3.peg.320 or 556264.3.peg.688 or 556264.3.peg.914
   MetaNetX MNXR27650

14. 12-methyl-3-hydroxy-tetra-decanoyl-ACP hydro-lyase, EC 4.2.1.59
   12-methyl-3-hydroxy-tetra-decanoyl-ACP -> 12-methyl-trans-tetra-dec-2-enoyl-ACP + H2O  (cytosol)
   Genes: 556264.3.peg.2003
   MetaNetX MNXR27651

15. 11-methyl-dodecanoyl-ACPmalonyl-[acyl-carrier-protein] C-acyltransferase (decarboxylating), EC 2.3.1.41
   11-methyl-dodecanoyl-ACP + H+ + Malonyl-[acyl-carrier protein] -> 13-methyl-3-oxo-tetra-decanoyl-ACP + acyl carrier protein + CO2  (cytosol)
   Genes: 556264.3.peg.602 and 556264.3.peg.605
   MetaNetX MNXR47565

16. 13-methyl-3-oxo-tetra-decanoyl-ACPNADP+ oxidoreductase, EC 1.1.1.100
   13-methyl-3-oxo-tetra-decanoyl-ACP + H+ + NADPH <-> 13-methyl-3-hydroxy-tetra-decanoyl-ACP + NADP+  (cytosol)
   Genes: 556264.3.peg.320 or 556264.3.peg.688 or 556264.3.peg.914
   MetaNetX MNXR27675

17. 13-methyl-3-hydroxy-tetra-decanoyl-ACP hydro-lyase, EC 4.2.1.59
   13-methyl-3-hydroxy-tetra-decanoyl-ACP -> 13-methyl-trans-tetra-dec-2-enoyl-ACP + H2O  (cytosol)
   Genes: 556264.3.peg.2003
   MetaNetX MNXR27676

18. 12-methyl-tridecanoyl-ACPmalonyl-[acyl-carrier-protein] C-acyltransferase (decarboxylating), EC 2.3.1.41
   12-methyl-tridecanoyl-ACP + H+ + Malonyl-[acyl-carrier protein] -> 14-methyl-3-oxo-pentadecanoyl-ACP + acyl carrier protein + CO2  (cytosol)
   Genes: 556264.3.peg.602 and 556264.3.peg.605
   MetaNetX MNXR47573

19. 14-methyl-3-oxo-pentadecanoyl-ACPNADP+ oxidoreductase, EC 1.1.1.100
   14-methyl-3-oxo-pentadecanoyl-ACP + H+ + NADPH <-> 14-methyl-3-hydroxy-pentadecanoyl-ACP + NADP+  (cytosol)
   Genes: 556264.3.peg.320 or 556264.3.peg.688 or 556264.3.peg.914
   MetaNetX MNXR27704

20. 14-methyl-3-hydroxy-pentadecanoyl-ACP hydro-lyase, EC 4.2.1.59
   14-methyl-3-hydroxy-pentadecanoyl-ACP -> 14-methyl-trans-pentadec-2-enoyl-ACP + H2O  (cytosol)
   Genes: 556264.3.peg.2003
   MetaNetX MNXR27705

21. 12-methyl-tetra-decanoyl-ACPmalonyl-[acyl-carrier-protein] C-acyltransferase (decarboxylating), EC 2.3.1.41
   12-methyl-tetra-decanoyl-ACP + H+ + Malonyl-[acyl-carrier protein] -> 14-methyl-3-oxo-hexa-decanoyl-ACP + acyl carrier protein + CO2  (cytosol)
   Genes: 556264.3.peg.602 and 556264.3.peg.605
   MetaNetX MNXR47559

22. 14-methyl-3-oxo-hexa-decanoyl-ACPNADP+ oxidoreductase, EC 1.1.1.100
   14-methyl-3-oxo-hexa-decanoyl-ACP + H+ + NADPH <-> 14-methyl-3-hydroxy-hexa-decanoyl-ACP + NADP+  (cytosol)
   Genes: 556264.3.peg.320 or 556264.3.peg.688 or 556264.3.peg.914
   MetaNetX MNXR27654

23. 14-methyl-3-hydroxy-hexa-decanoyl-ACP hydro-lyase, EC 4.2.1.59
   14-methyl-3-hydroxy-hexa-decanoyl-ACP -> 14-methyl-trans-hexa-dec-2-enoyl-ACP + H2O  (cytosol)
   Genes: 556264.3.peg.2003
   MetaNetX MNXR27655

24. 13-methyl-tetra-decanoyl-ACPmalonyl-[acyl-carrier-protein] C-acyltransferase (decarboxylating), EC 2.3.1.41
   13-methyl-tetra-decanoyl-ACP + H+ + Malonyl-[acyl-carrier protein] -> 15-methyl-3-oxo-hexa-decanoyl-ACP + acyl carrier protein + CO2  (cytosol)
   Genes: 556264.3.peg.602 and 556264.3.peg.605
   MetaNetX MNXR47566

25. 15-methyl-3-oxo-hexa-decanoyl-ACPNADP+ oxidoreductase, EC 1.1.1.100
   15-methyl-3-oxo-hexa-decanoyl-ACP + H+ + NADPH <-> 15-methyl-3-hydroxy-hexa-decanoyl-ACP + NADP+  (cytosol)
   Genes: 556264.3.peg.320 or 556264.3.peg.688 or 556264.3.peg.914
   MetaNetX MNXR27679

26. 15-methyl-3-hydroxy-hexa-decanoyl-ACP hydro-lyase, EC 4.2.1.59
   15-methyl-3-hydroxy-hexa-decanoyl-ACP -> 15-methyl-trans-hexa-dec-2-enoyl-ACP + H2O  (cytosol)
   Genes: 556264.3.peg.2003
   MetaNetX MNXR27680

27. 3-oxoacyl-[acyl-carrier-protein] synthase (n-C18:0), EC 2.3.1.41
   H+ + Malonyl-[acyl-carrier protein] + Palmitoyl-ACP (n-C16:0ACP) -> 3-Oxooctadecanoyl-[acyl-carrier protein] + acyl carrier protein + CO2  (cytosol)
   Genes: 556264.3.peg.602 and 556264.3.peg.605
   MetaNetX MNXR79893

28. 3-oxoacyl-[acyl-carrier-protein] reductase (n-C18:0), EC 1.1.1.100
   3-Oxooctadecanoyl-[acyl-carrier protein] + H+ + NADPH <-> (R)-3-Hydroxyoctadecanoyl-[acyl-carrier protein] + NADP+  (cytosol)
   Genes: 556264.3.peg.320 or 556264.3.peg.688 or 556264.3.peg.914
   MetaNetX MNXR27735

29. 3-hydroxyacyl-[acyl-carrier-protein] dehydratase (n-C18:0), EC 4.2.1.59
   (R)-3-Hydroxyoctadecanoyl-[acyl-carrier protein] -> H2O + trans-octadec-2-enoyl-[acyl-carrier protein]  (cytosol)
   Genes: 556264.3.peg.2003
   MetaNetX MNXR27736

30. 2-methylpropionyl-ACPmalonyl-[acyl-carrier-protein] C-acyltransferase (decarboxylating), EC 2.3.1.41
   2-methylpropionyl-ACP,isobutyryl-ACP + H+ + Malonyl-[acyl-carrier protein] -> 4-methyl-3-oxo-pentanoyl-ACP + acyl carrier protein + CO2  (cytosol)
   Genes: 556264.3.peg.602 and 556264.3.peg.605
   MetaNetX MNXR47568

31. 4-methyl-3-oxo-pentanoyl-ACPNADP+ oxidoreductase, EC 1.1.1.100
   4-methyl-3-oxo-pentanoyl-ACP + H+ + NADPH <-> 4-methyl-3-hydroxy-pentanoyl-ACP + NADP+  (cytosol)
   Genes: 556264.3.peg.320 or 556264.3.peg.688 or 556264.3.peg.914
   MetaNetX MNXR27684

32. 4-methyl-3-hydroxy-pentanoyl-ACP hydro-lyase, EC 4.2.1.59
   4-methyl-3-hydroxy-pentanoyl-ACP -> 4-methyl-trans-pent-2-enoyl-ACP + H2O  (cytosol)
   Genes: 556264.3.peg.2003
   MetaNetX MNXR27685

33. 3-methylbutanoyl-ACPmalonyl-[acyl-carrier-protein] C-acyltransferase (decarboxylating), EC 2.3.1.41
   3-methylbutanoyl-ACP,isovaleryl-ACP + H+ + Malonyl-[acyl-carrier protein] -> 5-methyl-3-oxo-hexanoyl-ACP + acyl carrier protein + CO2  (cytosol)
   Genes: 556264.3.peg.602 and 556264.3.peg.605
   MetaNetX MNXR47561

34. 5-methyl-3-oxo-hexanoyl-ACPNADP+ oxidoreductase, EC 1.1.1.100
   5-methyl-3-oxo-hexanoyl-ACP + H+ + NADPH <-> 5-methyl-3-hydroxy-hexanoyl-ACP + NADP+  (cytosol)
   Genes: 556264.3.peg.320 or 556264.3.peg.688 or 556264.3.peg.914
   MetaNetX MNXR27659

35. 5-methyl-3-hydroxy-hexanoyl-ACP hydro-lyase, EC 4.2.1.59
   5-methyl-3-hydroxy-hexanoyl-ACP -> 5-methyl-trans-hex-2-enoyl-ACP + H2O  (cytosol)
   Genes: 556264.3.peg.2003
   MetaNetX MNXR27660

36. 4-methyl-3-oxo-hexanoyl-ACPmalonyl-[acyl-carrier-protein] C-acyltransferase (decarboxylating), EC 2.3.1.41
   2-methylbutanoyl-ACP,2-methylbutyryl-ACP + H+ + Malonyl-[acyl-carrier protein] -> 4-methyl-3-oxo-hexanoyl-ACP + acyl carrier protein + CO2  (cytosol)
   Genes: 556264.3.peg.602 and 556264.3.peg.605
   MetaNetX MNXR47554

37. 4-methyl-3-oxo-hexanoyl-ACPNADP+ oxidoreductase, EC 1.1.1.100
   4-methyl-3-oxo-hexanoyl-ACP + H+ + NADPH <-> 4-methyl-3-hydroxy-hexanoyl-ACP + NADP+  (cytosol)
   Genes: 556264.3.peg.320 or 556264.3.peg.688 or 556264.3.peg.914
   MetaNetX MNXR27634

38. 4-methyl-3-hydroxy-hexanoyl-ACP hydro-lyase, EC 4.2.1.59
   4-methyl-3-hydroxy-hexanoyl-ACP -> 4-methyl-trans-hex-2-enoyl-ACP + H2O  (cytosol)
   Genes: 556264.3.peg.2003
   MetaNetX MNXR27635

39. 4-methyl-pentanoyl-ACPmalonyl-[acyl-carrier-protein] C-acyltransferase (decarboxylating), EC 2.3.1.41
   4-methyl-pentanoyl-ACP + H+ + Malonyl-[acyl-carrier protein] -> 6-methyl-3-oxo-heptanoyl-ACP + acyl carrier protein + CO2  (cytosol)
   Genes: 556264.3.peg.602 and 556264.3.peg.605
   MetaNetX MNXR47569

40. 6-methyl-3-oxo-heptanoyl-ACPNADP+ oxidoreductase, EC 1.1.1.100
   6-methyl-3-oxo-heptanoyl-ACP + H+ + NADPH <-> 6-methyl-3-hydroxy-heptanoyl-ACP + NADP+  (cytosol)
   Genes: 556264.3.peg.320 or 556264.3.peg.688 or 556264.3.peg.914
   MetaNetX MNXR27688

41. 6-methyl-3-hydroxy-heptanoyl-ACP hydro-lyase, EC 4.2.1.59
   6-methyl-3-hydroxy-heptanoyl-ACP -> 6-methyl-trans-hept-2-enoyl-ACP + H2O  (cytosol)
   Genes: 556264.3.peg.2003
   MetaNetX MNXR27689

42. 4-methyl-hexanoyl-ACPmalonyl-[acyl-carrier-protein] C-acyltransferase (decarboxylating), EC 2.3.1.41
   4-methyl-hexanoyl-ACP + H+ + Malonyl-[acyl-carrier protein] -> 6-methyl-3-oxo-octanoyl-ACP + acyl carrier protein + CO2  (cytosol)
   Genes: 556264.3.peg.602 and 556264.3.peg.605
   MetaNetX MNXR47555

43. 6-methyl-3-oxo-octanoyl-ACPNADP+ oxidoreductase, EC 1.1.1.100
   6-methyl-3-oxo-octanoyl-ACP + H+ + NADPH <-> 6-methyl-3-hydroxy-octanoyl-ACP + NADP+  (cytosol)
   Genes: 556264.3.peg.320 or 556264.3.peg.688 or 556264.3.peg.914
   MetaNetX MNXR27638

44. 6-methyl-3-hydroxy-octanoyl-ACP hydro-lyase, EC 4.2.1.59
   6-methyl-3-hydroxy-octanoyl-ACP -> 6-methyl-trans-oct-2-enoyl-ACP + H2O  (cytosol)
   Genes: 556264.3.peg.2003
   MetaNetX MNXR27639

45. 5-methyl-hexanoyl-ACPmalonyl-[acyl-carrier-protein] C-acyltransferase (decarboxylating), EC 2.3.1.41
   5-methyl-hexanoyl-ACP + H+ + Malonyl-[acyl-carrier protein] -> 7-methyl-3-oxo-octanoyl-ACP + acyl carrier protein + CO2  (cytosol)
   Genes: 556264.3.peg.602 and 556264.3.peg.605
   MetaNetX MNXR47562

46. 7-methyl-3-oxo-octanoyl-ACPNADP+ oxidoreductase, EC 1.1.1.100
   7-methyl-3-oxo-octanoyl-ACP + H+ + NADPH <-> 7-methyl-3-hydroxy-octanoyl-ACP + NADP+  (cytosol)
   Genes: 556264.3.peg.320 or 556264.3.peg.688 or 556264.3.peg.914
   MetaNetX MNXR27663

47. 7-methyl-3-hydroxy-octanoyl-ACP hydro-lyase, EC 4.2.1.59
   7-methyl-3-hydroxy-octanoyl-ACP -> 7-methyl-trans-oct-2-enoyl-ACP + H2O  (cytosol)
   Genes: 556264.3.peg.2003
   MetaNetX MNXR27664

48. 6-methyl-heptanoyl-ACPmalonyl-[acyl-carrier-protein] C-acyltransferase (decarboxylating), EC 2.3.1.41
   6-methyl-heptanoyl-ACP + H+ + Malonyl-[acyl-carrier protein] -> 8-methyl-3-oxo-nonanoyl-ACP + acyl carrier protein + CO2  (cytosol)
   Genes: 556264.3.peg.602 and 556264.3.peg.605
   MetaNetX MNXR47570

49. 8-methyl-3-oxo-nonanoyl-ACPNADP+ oxidoreductase, EC 1.1.1.100
   8-methyl-3-oxo-nonanoyl-ACP + H+ + NADPH <-> 8-methyl-3-hydroxy-nonanoyl-ACP + NADP+  (cytosol)
   Genes: 556264.3.peg.320 or 556264.3.peg.688 or 556264.3.peg.914
   MetaNetX MNXR27692

50. 8-methyl-3-hydroxy-nonanoyl-ACP hydro-lyase, EC 4.2.1.59
   8-methyl-3-hydroxy-nonanoyl-ACP -> 8-methyl-trans-non-2-enoyl-ACP + H2O  (cytosol)
   Genes: 556264.3.peg.2003
   MetaNetX MNXR27693

51. 6-methyl-octanoyl-ACPmalonyl-[acyl-carrier-protein] C-acyltransferase (decarboxylating), EC 2.3.1.41
   6-methyl-octanoyl-ACP + H+ + Malonyl-[acyl-carrier protein] -> 8-methyl-3-oxo-decanoyl-ACP + acyl carrier protein + CO2  (cytosol)
   Genes: 556264.3.peg.602 and 556264.3.peg.605
   MetaNetX MNXR47556

52. 8-methyl-3-oxo-decanoyl-ACPNADP+ oxidoreductase, EC 1.1.1.100
   8-methyl-3-oxo-decanoyl-ACP + H+ + NADPH <-> 8-methyl-3-hydroxy-decanoyl-ACP + NADP+  (cytosol)
   Genes: 556264.3.peg.320 or 556264.3.peg.688 or 556264.3.peg.914
   MetaNetX MNXR27642

53. 8-methyl-3-hydroxy-decanoyl-ACP hydro-lyase, EC 4.2.1.59
   8-methyl-3-hydroxy-decanoyl-ACP -> 8-methyl-trans-dec-2-enoyl-ACP + H2O  (cytosol)
   Genes: 556264.3.peg.2003
   MetaNetX MNXR27643

54. 7-methyl-octanoyl-ACPmalonyl-[acyl-carrier-protein] C-acyltransferase (decarboxylating), EC 2.3.1.41
   7-methyl-octanoyl-ACP + H+ + Malonyl-[acyl-carrier protein] -> 9-methyl-3-oxo-decanoyl-ACP + acyl carrier protein + CO2  (cytosol)
   Genes: 556264.3.peg.602 and 556264.3.peg.605
   MetaNetX MNXR47563

55. 9-methyl-3-oxo-decanoyl-ACPNADP+ oxidoreductase, EC 1.1.1.100
   9-methyl-3-oxo-decanoyl-ACP + H+ + NADPH <-> 9-methyl-3-hydroxy-decanoyl-ACP + NADP+  (cytosol)
   Genes: 556264.3.peg.320 or 556264.3.peg.688 or 556264.3.peg.914
   MetaNetX MNXR27667

56. 9-methyl-3-hydroxy-decanoyl-ACP hydro-lyase, EC 4.2.1.59
   9-methyl-3-hydroxy-decanoyl-ACP -> 9-methyl-trans-dec-2-enoyl-ACP + H2O  (cytosol)
   Genes: 556264.3.peg.2003
   MetaNetX MNXR27668

57. 8-methyl-decanoyl-ACPmalonyl-[acyl-carrier-protein] C-acyltransferase (decarboxylating), EC 2.3.1.41
   8-methyl-decanoyl-ACP + H+ + Malonyl-[acyl-carrier protein] -> 10-methyl-3-oxo-dodecanoyl-ACP + acyl carrier protein + CO2  (cytosol)
   Genes: 556264.3.peg.602 and 556264.3.peg.605
   MetaNetX MNXR47557

58. 10-methyl-3-oxo-dodecanoyl-ACPNADP+ oxidoreductase, EC 1.1.1.100
   10-methyl-3-oxo-dodecanoyl-ACP + H+ + NADPH <-> 10-methyl-3-hydroxy-dodecanoyl-ACP + NADP+  (cytosol)
   Genes: 556264.3.peg.320 or 556264.3.peg.688 or 556264.3.peg.914
   MetaNetX MNXR27646

59. 10-methyl-3-hydroxy-dodecanoyl-ACP hydro-lyase, EC 4.2.1.59
   10-methyl-3-hydroxy-dodecanoyl-ACP -> 10-methyl-trans-dodec-2-enoyl-ACP + H2O  (cytosol)
   Genes: 556264.3.peg.2003
   MetaNetX MNXR27647

60. 8-methyl-nonanoyl-ACPmalonyl-[acyl-carrier-protein] C-acyltransferase (decarboxylating), EC 2.3.1.41
   8-methyl-nonanoyl-ACP + H+ + Malonyl-[acyl-carrier protein] -> 10-methyl-3-oxo-undecanoyl-ACP + acyl carrier protein + CO2  (cytosol)
   Genes: 556264.3.peg.602 and 556264.3.peg.605
   MetaNetX MNXR47571

61. 10-methyl-3-oxo-undecanoyl-ACPNADP+ oxidoreductase, EC 1.1.1.100
   10-methyl-3-oxo-undecanoyl-ACP + H+ + NADPH <-> 10-methyl-3-hydroxy-undecanoyl-ACP + NADP+  (cytosol)
   Genes: 556264.3.peg.320 or 556264.3.peg.688 or 556264.3.peg.914
   MetaNetX MNXR27696

62. 10-methyl-3-hydroxy-undecanoyl-ACP hydro-lyase, EC 4.2.1.59
   10-methyl-3-hydroxy-undecanoyl-ACP -> 10-methyl-trans-undec-2-enoyl-ACP + H2O  (cytosol)
   Genes: 556264.3.peg.2003
   MetaNetX MNXR27697

63. 9-methyl-decanoyl-ACPmalonyl-[acyl-carrier-protein] C-acyltransferase (decarboxylating), EC 2.3.1.41
   9-methyl-decanoyl-ACP + H+ + Malonyl-[acyl-carrier protein] -> 11-methyl-3-oxo-dodecanoyl-ACP + acyl carrier protein + CO2  (cytosol)
   Genes: 556264.3.peg.602 and 556264.3.peg.605
   MetaNetX MNXR47564

64. 11-methyl-3-oxo-dodecanoyl-ACPNADP+ oxidoreductase, EC 1.1.1.100
   11-methyl-3-oxo-dodecanoyl-ACP + H+ + NADPH <-> 11-methyl-3-hydroxy-dodecanoyl-ACP + NADP+  (cytosol)
   Genes: 556264.3.peg.320 or 556264.3.peg.688 or 556264.3.peg.914
   MetaNetX MNXR27671

65. 11-methyl-3-hydroxy-dodecanoyl-ACP hydro-lyase, EC 4.2.1.59
   11-methyl-3-hydroxy-dodecanoyl-ACP -> 11-methyl-trans-dodec-2-enoyl-ACP + H2O  (cytosol)
   Genes: 556264.3.peg.2003
   MetaNetX MNXR27672

66. 3-hydroxyacyl-CoA ((R)-3-hydroxybutanoyl-CoA), EC 4.2.1.55
   (R)-3-hydroxybutanoyl-CoA(4-) <-> crotonoyl-CoA(4-) + H2O  (cytosol)
   Genes: 556264.3.peg.2173 or 556264.3.peg.774
   MetaNetX MNXR154

67. 3-hydroxyacyl-CoA dehydratase (3-hydroxybutanoyl-CoA), EC 4.2.1.17
   (S)-3-hydroxybutanoyl-CoA(4-) <-> crotonoyl-CoA(4-) + H2O  (cytosol)
   MetaNetX MNXR1863

68. fatty-acid--CoA ligase (tetradecanoate)
   ATP + CoA + tetradecanoate (n-C14:0) <-> AMP + Diphosphate + Tetradecanoyl-CoA (n-C14:0CoA)  (cytosol)
   Genes: 556264.3.peg.91
   MetaNetX MNXR99145

69. C160 Fatty Acid Activation, EC 6.2.1.3
   ATP + CoA + Hexadecanoate (n-C16:0) -> AMP + Palmitoyl-CoA (n-C16:0CoA) + Diphosphate  (cytosol)
   Genes: 556264.3.peg.91

70. Fatty-Acid- Coenzyme A Ligase (Hexadecenoate)
   ATP + CoA + Hexadecenoate (n-C16:1) <-> AMP + Hexadecenoyl-CoA (n-C16:1CoA) + Diphosphate  (cytosol)
   Genes: 556264.3.peg.91
   MetaNetX MNXR99156

71. C180 Fatty Acid Activation, EC 6.2.1.3
   ATP + CoA + octadecanoate (n-C18:0) -> AMP + Diphosphate + Stearoyl-CoA (n-C18:0CoA)  (cytosol)
   Genes: 556264.3.peg.91

72. C181 Fatty Acid Activation, EC 6.2.1.3
   ATP + CoA + octadecenoate (n-C18:1) -> AMP + Octadecenoyl-CoA (n-C18:1CoA) + Diphosphate  (cytosol)
   Genes: 556264.3.peg.91

73. fatty-acid--CoA ligase (ANTEISO15), EC 6.2.1.3
   ATP + CoA + Fatty acid (Anteiso-C15:0) <-> fa4coa,Anteiso-C15:0 CoA Anteisopentadecanoyl-CoA + AMP + Diphosphate  (cytosol)
   Genes: 556264.3.peg.91
   MetaNetX MNXR27602

74. fatty-acid--CoA ligase (ANTEISO17), EC 6.2.1.3
   ATP + CoA + Fatty acid (Anteiso-C17:0) <-> fa12coa,Anteiso-C17:0 CoA Anteisoheptadecanoyl-CoA + AMP + Diphosphate  (cytosol)
   Genes: 556264.3.peg.91
   MetaNetX MNXR27605

75. fatty-acid--CoA ligase (ISO14), EC 6.2.1.3
   ATP + CoA + Fatty acid (Iso-C14:0) <-> AMP + fa1coa,Iso-C14:0 CoA Isotetradecanoyl-CoA + Diphosphate  (cytosol)
   Genes: 556264.3.peg.91
   MetaNetX MNXR27601

76. fatty-acid--CoA ligase (ISO15), EC 6.2.1.3
   ATP + CoA + Fatty acid (Iso-C15:0) <-> AMP + fa3coa,Iso-C15:0 CoA Isopentadecanoyl-CoA + Diphosphate  (cytosol)
   Genes: 556264.3.peg.91
   MetaNetX MNXR27603

77. fatty-acid--CoA ligase (ISO16), EC 6.2.1.3
   ATP + CoA + Fatty acid (iso-C16:0) <-> AMP + fa6coa,Iso-C16:0 CoA Isohexadecanoyl-CoA + Diphosphate  (cytosol)
   Genes: 556264.3.peg.91
   MetaNetX MNXR27604

78. fatty-acid--CoA ligase (ISO17), EC 6.2.1.3
   ATP + CoA + Fatty acid (Iso-C17:0) <-> AMP + fa11coa, Iso-C17:0 CoA Isoheptadecanoyl-CoA + Diphosphate  (cytosol)
   Genes: 556264.3.peg.91
   MetaNetX MNXR27606

79. 3-hydroxyacyl-CoA dehydrogenase (acetoacetyl-CoA), EC 1.1.1.35
   Acetoacetyl-CoA + H+ + NADH <-> (S)-3-hydroxybutanoyl-CoA(4-) + NAD+  (cytosol)
   Genes: 556264.3.peg.775
   MetaNetX MNXR2899

80. 3-hydroxyacyl-CoA dehydrogenase (3-oxohexanoyl-CoA), EC 1.1.1.35
   3-Oxohexanoyl-CoA + H+ + NADH <-> (S)-3-Hydroxyhexanoyl-CoA + NAD+  (cytosol)
   Genes: 556264.3.peg.775
   MetaNetX MNXR2901

81. 3-hydroxyacyl-CoA dehydrogenase (3-oxooctanoyl-CoA), EC 1.1.1.35
   3-Oxooctanoyl-CoA + H+ + NADH <-> (S)-3-Hydroxyoctanoyl-CoA + NAD+  (cytosol)
   Genes: 556264.3.peg.775
   MetaNetX MNXR2902

82. 3-hydroxyacyl-CoA dehydrogenase (3-oxodecanoyl-CoA), EC 1.1.1.35
   3-Oxodecanoyl-CoA + H+ + NADH <-> (S)-3-Hydroxydecanoyl-CoA + NAD+  (cytosol)
   Genes: 556264.3.peg.775
   MetaNetX MNXR2903

83. 3-hydroxyacyl-CoA dehydrogenase (3-oxododecanoyl-CoA), EC 1.1.1.35
   3-Oxododecanoyl-CoA + H+ + NADH <-> (S)-3-Hydroxydodecanoyl-CoA + NAD+  (cytosol)
   Genes: 556264.3.peg.775
   MetaNetX MNXR2904

84. 3-hydroxyacyl-CoA dehydrogenase (3-oxotetradecanoyl-CoA), EC 1.1.1.35
   3-Oxotetradecanoyl-CoA + H+ + NADH <-> (S)-3-Hydroxytetradecanoyl-CoA + NAD+  (cytosol)
   Genes: 556264.3.peg.775
   MetaNetX MNXR2905

85. 3-hydroxyacyl-CoA dehydrogenase (3-oxohexadecanoyl-CoA), EC 1.1.1.35
   3-oxopalmitoyl-CoA(4-) + H+ + NADH <-> (S)-3-Hydroxyhexadecanoyl-CoA + NAD+  (cytosol)
   Genes: 556264.3.peg.775
   MetaNetX MNXR2906

86. 3-hydroxyacyl-CoA dehydrogenase (2-Methylacetoacetyl-CoA), EC 1.1.1.35
   (2S,3S)-3-hydroxy-2-methylbutanoyl-CoA(4-) + NAD+ <-> 2-methylacetoacetyl-CoA(4-) + H+ + NADH  (cytosol)
   Genes: 556264.3.peg.775
   MetaNetX MNXR2909

87. 3-hydroxyadipyl-CoA dehydrogenase (NADH), EC 1.1.1.35
   (3S)-3-Hydroxyadipyl-CoA + NAD+ -> H+ + NADH + 3-Oxoadipyl-CoA  (cytosol)
   Genes: 556264.3.peg.775
   MetaNetX MNXR60328

88. beta-ketoacyl-ACP synthase, EC 2.3.1.41
   Acetyl-ACP + H+ + Malonyl-[acyl-carrier protein] -> acyl carrier protein + Acetoacetyl-ACP + CO2  (cytosol)
   Genes: 556264.3.peg.602 and 556264.3.peg.605
   MetaNetX MNXR83172

89. 3-oxoacyl-[acyl-carrier-protein] reductase (n-C4:0), EC 1.1.1.100
   Acetoacetyl-ACP + H+ + NADPH <-> (3R)-3-Hydroxyacyl-[acyl-carrier protein] + NADP+  (cytosol)
   Genes: 556264.3.peg.320 or 556264.3.peg.688 or 556264.3.peg.914
   MetaNetX MNXR74285

90. 3-hydroxyacyl-[acyl-carrier-protein] dehydratase (n-C4:0), EC 4.2.1.59
   (3R)-3-Hydroxyacyl-[acyl-carrier protein] -> But-2-enoyl-[acyl-carrier protein] + H2O  (cytosol)
   Genes: 556264.3.peg.2003
   MetaNetX MNXR71008

91. enoyl-[acyl-carrier-protein] reductase (NADH) (n-C4:0), EC 1.3.1.9
   But-2-enoyl-[acyl-carrier protein] + H+ + NADH -> Butyryl-ACP (n-C4:0ACP) + NAD+  (cytosol)

92. 3-oxoacyl-[acyl-carrier-protein] synthase (n-C6:0), EC 2.3.1.41
   Butyryl-ACP (n-C4:0ACP) + H+ + Malonyl-[acyl-carrier protein] -> 3-Oxohexanoyl-[acyl-carrier protein] + acyl carrier protein + CO2  (cytosol)
   Genes: 556264.3.peg.602 and 556264.3.peg.605
   MetaNetX MNXR81385

93. 3-oxoacyl-[acyl-carrier-protein] reductase (n-C6:0), EC 1.1.1.100
   3-Oxohexanoyl-[acyl-carrier protein] + H+ + NADPH <-> (R)-3-Hydroxyhexanoyl-[acyl-carrier protein] + NADP+  (cytosol)
   Genes: 556264.3.peg.320 or 556264.3.peg.688 or 556264.3.peg.914
   MetaNetX MNXR68190

94. 3-hydroxyacyl-[acyl-carrier-protein] dehydratase (n-C6:0), EC 4.2.1.59
   (R)-3-Hydroxyhexanoyl-[acyl-carrier protein] -> H2O + trans-Hex-2-enoyl-[acyl-carrier protein]  (cytosol)
   Genes: 556264.3.peg.2003
   MetaNetX MNXR68177

95. enoyl-[acyl-carrier-protein] reductase (NADH) (n-C6:0), EC 1.3.1.9
   H+ + NADH + trans-Hex-2-enoyl-[acyl-carrier protein] -> Hexanoyl-ACP (n-C6:0ACP) + NAD+  (cytosol)
   MetaNetX MNXR68780

96. 3-oxoacyl-[acyl-carrier-protein] synthase (n-C8:0), EC 2.3.1.41
   H+ + Hexanoyl-ACP (n-C6:0ACP) + Malonyl-[acyl-carrier protein] -> 3-Oxooctanoyl-[acyl-carrier protein] + acyl carrier protein + CO2  (cytosol)
   Genes: 556264.3.peg.602 and 556264.3.peg.605
   MetaNetX MNXR81386

97. 3-oxoacyl-[acyl-carrier-protein] reductase (n-C8:0), EC 1.1.1.100
   3-Oxooctanoyl-[acyl-carrier protein] + H+ + NADPH <-> (R)-3-Hydroxyoctanoyl-[acyl-carrier protein] + NADP+  (cytosol)
   Genes: 556264.3.peg.320 or 556264.3.peg.688 or 556264.3.peg.914
   MetaNetX MNXR68191

98. 3-hydroxyacyl-[acyl-carrier-protein] dehydratase (n-C8:0), EC 4.2.1.59
   (R)-3-Hydroxyoctanoyl-[acyl-carrier protein] -> H2O + trans-Oct-2-enoyl-[acyl-carrier protein]  (cytosol)
   Genes: 556264.3.peg.2003
   MetaNetX MNXR68178

99. enoyl-[acyl-carrier-protein] reductase (NADH) (n-C8:0), EC 1.3.1.9
   H+ + NADH + trans-Oct-2-enoyl-[acyl-carrier protein] -> NAD+ + Octanoyl-ACP (n-C8:0ACP)  (cytosol)
   MetaNetX MNXR68782

100. 3-oxoacyl-[acyl-carrier-protein] synthase (n-C10:0), EC 2.3.1.41
   H+ + Malonyl-[acyl-carrier protein] + Octanoyl-ACP (n-C8:0ACP) -> 3-Oxodecanoyl-[acyl-carrier protein] + acyl carrier protein + CO2  (cytosol)
   Genes: 556264.3.peg.602 and 556264.3.peg.605
   MetaNetX MNXR81380

101. 3-oxoacyl-[acyl-carrier-protein] reductase (n-C10:0), EC 1.1.1.100
   3-Oxodecanoyl-[acyl-carrier protein] + H+ + NADPH <-> (R)-3-Hydroxydecanoyl-[acyl-carrier protein] + NADP+  (cytosol)
   Genes: 556264.3.peg.320 or 556264.3.peg.688 or 556264.3.peg.914
   MetaNetX MNXR68183

102. 3-hydroxyacyl-[acyl-carrier-protein] dehydratase (n-C10:0), EC 4.2.1.59
   (R)-3-Hydroxydecanoyl-[acyl-carrier protein] -> H2O + trans-Dec-2-enoyl-[acyl-carrier protein]  (cytosol)
   Genes: 556264.3.peg.2003
   MetaNetX MNXR68167

103. enoyl-[acyl-carrier-protein] reductase (NADH) (n-C10:0), EC 1.3.1.9
   H+ + NADH + trans-Dec-2-enoyl-[acyl-carrier protein] -> Decanoyl-ACP (n-C10:0ACP) + NAD+  (cytosol)
   MetaNetX MNXR68768

104. 3-oxoacyl-[acyl-carrier-protein] synthase (n-C12:0), EC 2.3.1.41
   Decanoyl-ACP (n-C10:0ACP) + H+ + Malonyl-[acyl-carrier protein] -> 3-Oxododecanoyl-[acyl-carrier protein] + acyl carrier protein + CO2  (cytosol)
   Genes: 556264.3.peg.602 and 556264.3.peg.605
   MetaNetX MNXR81381

105. 3-oxoacyl-[acyl-carrier-protein] reductase (n-C12:0), EC 1.1.1.100
   3-Oxododecanoyl-[acyl-carrier protein] + H+ + NADPH <-> (R)-3-Hydroxydodecanoyl-[acyl-carrier protein] + NADP+  (cytosol)
   Genes: 556264.3.peg.320 or 556264.3.peg.688 or 556264.3.peg.914
   MetaNetX MNXR68184

106. 3-hydroxyacyl-[acyl-carrier-protein] dehydratase (n-C12:0), EC 4.2.1.59
   (R)-3-Hydroxydodecanoyl-[acyl-carrier protein] -> H2O + trans-Dodec-2-enoyl-[acyl-carrier protein]  (cytosol)
   Genes: 556264.3.peg.2003
   MetaNetX MNXR68168

107. enoyl-[acyl-carrier-protein] reductase (NADH) (n-C12:0), EC 1.3.1.9
   H+ + NADH + trans-Dodec-2-enoyl-[acyl-carrier protein] -> Dodecanoyl-ACP (n-C12:0ACP) + NAD+  (cytosol)
   MetaNetX MNXR68770